One subsystem of AGORA2 Cutibacterium acnes HL056PA1, a genome-scale metabolic model of Cutibacterium acnes HL056PA1, version 2.01: 10 reactions and 11 genes.

reaction | equation | compartment | EC | gene rule | PMID
2 dehydropantoate formaldehyde lyase 3 methyl 2 oxobutanoate forming | 2-Dehydropantoate <=> 3-methyl-2-oxobutanoate + formaldehyde | cytosol | - | HMPREF9617_RS02610 | -
acyl-carrier protein synthase | apoprotein + Coenzyme A => acyl carrier protein + proton + adenosine 3,5-bismonophosphate(4-) | cytosol | 2.7.8.7 | HMPREF9617_RS00490 or (WP_002519679.1 or HMPREF9617_RS00080) | -
2-dehydropantoate 2-reductase | 2-Dehydropantoate + proton + Nicotinamide adenine dinucleotide phosphate - reduced => Nicotinamide adenine dinucleotide phosphate + (R)-Pantoate | cytosol | 1.1.1.169 | 765119.3.1150.peg | -
Pantothenate Kinase | ATP + (R)-Pantothenate => D-4-Phosphopantothenate + ADP + proton | cytosol | 2.7.1.33 | 765119.3.2307_7.peg | -
Phosphopantothenate-Cysteine Ligase | D-4-Phosphopantothenate + ATP + L-cysteine => N-((R)-4-Phosphopantothenoyl)-L-cysteine + AMP + proton + Diphosphate | cytosol | 6.3.2.-, 6.3.2.5 | HMPREF9617_RS04905 | -
Phosphopantothenoylcysteine Decarboxylase | N-((R)-4-Phosphopantothenoyl)-L-cysteine + proton => Carbon dioxide + Pantetheine 4-phosphate | cytosol | 4.1.1.36 | 765119.3.1363.peg | -
Phosphopantetheine Adenylyltransferase (Ec 2.7.7.3) | ATP + proton + Pantetheine 4-phosphate => Dephospho-CoA + Diphosphate | cytosol | - | 765119.3.114_15.peg or 765119.3.1216_16.peg | -
Dephospho Coenzyme A Kinase | ATP + Dephospho-CoA => ADP + Coenzyme A + proton | cytosol | 2.7.1.24 | 765119.3.956_12.peg | -
ATP:Pantothenate 4-Phosphotransferase | ATP + pantetheine <=> ADP + proton + Pantetheine 4-phosphate | cytosol | 2.7.1.33 | 765119.3.2307_7.peg | -
(R)-4-Phosphopantothenate:L-Cysteine Ligase Ec:6.3.2.5 | D-4-Phosphopantothenate + CTP + L-cysteine => N-((R)-4-Phosphopantothenoyl)-L-cysteine + CMP + proton + Diphosphate | cytosol | 6.3.2.5 | 765119.3.1363.peg | -

Genes: HMPREF9617_RS02610, HMPREF9617_RS00490, WP_002519679.1, HMPREF9617_RS00080, 765119.3.956_12.peg, 765119.3.1150.peg, 765119.3.2307_7.peg, 765119.3.1363.peg, HMPREF9617_RS04905, 765119.3.114_15.peg, 765119.3.1216_16.peg

Subsystem: CoA synthesis